Glycerophospholipid Metabolism in Homo sapiens
Subsystem of mcadre_results (LewisLabUCSD/iCHO3K), a genome-scale metabolic model of Homo sapiens. It holds 35 reactions and 61 genes.

reaction | equation | compartment | EC | gene rule | PMID
Acetylcholinesterase | Acetylcholine + H2O => Acetate + Choline + H+ | extracellular space | 3.1.1.7, 3.1.1.8 | (ACHE) or (ACHE) | -
Choline O-acetyltransferase | Acetyl-CoA + Choline <=> Acetylcholine + CoA | nucleus | 2.3.1.6 | (CHAT) or (CHAT) or (CHAT) or (CHAT) | -
Diacylglycerol phosphate kinase (homo sapiens) | ATP + diacylglycerol (homo sapiens) <=> ADP + H+ + phosphatidic acid (homo sapiens) | cytosol | - | (DGKI) or (DGKB) or (DGKZ) or (DGKH) or (DGKG) or (DGKB) or (DGKZ) or (DGKD) or (DGKA) or (DGKH) or (DGKE) or (DGKZ) or (DGKB) or (DGKD) or (DGKQ) | -
phosphatidate cytidylyltransferase | CTP + H+ + phosphatidic acid (homo sapiens) => CDP diacylglycerol (homo sapiens) + Diphosphate | cytosol | - | CDS1 | -
phosphatidylinositol synthase (Homo sapiens) | CDP diacylglycerol (homo sapiens) + myo-Inositol <=> CMP + H+ + phosphatidylinositol (homo sapiens) | cytosol | - | (CDIPT) or (CDIPT) | -
phosphatidylinositol 4-kinase | ATP + phosphatidylinositol (homo sapiens) => ADP + H+ + 1-Phosphatidyl-1D-myo-inositol 4-phosphate (Homo sapiens) | cytosol | - | (PI4KB) or (PI4K2A) or (PI4KA) | -
phosphatidylinositol 4-phosphate 5-kinase | ATP + 1-Phosphatidyl-1D-myo-inositol 4-phosphate (Homo sapiens) => ADP + H+ + phosphatidylinositol 4,5-bisphosphate (Homo sapiens) | cytosol | - | (PIKFYVE) or (PIP4K2B) or (PIKFYVE) or (PIP4K2C) or (PIP5K1A) or (PIP5K1C) or (PIP5K1B) or (PIP4K2B) or (PIP4K2A) or (PIKFYVE) | -
Diacylglycerol phosphate kinase (homo sapiens) | ATP + diacylglycerol (homo sapiens) <=> ADP + H+ + phosphatidic acid (homo sapiens) | nucleus | - | (DGKZ) or (DGKI) | -
glycerol kinase | ATP + Glycerol => ADP + Glycerol 3-phosphate + H+ | cytosol | 2.7.1.30 | (GK) or (GK2) or (GK) or (GK3) | -
glycerol-3-phosphate dehydrogenase (NAD) | Glycerol 3-phosphate + NAD+ <=> Dihydroxyacetone phosphate + H+ + NADH | cytosol | 1.1.1.8, 1.1.1.94 | GPD1 | -
Platelet-activating factor acetylhydrolase | H2O + 1-alkyl 2-acteylglycerol 3-phosphocholine (homo sapiens) => Acetate + 1-alkyl 2-lysoglycerol 3-phosphocholine + H+ | extracellular space | - | PLA2G7 | -
phosphatidylethanolamine N-methyltransferase | 3 S-Adenosyl-L-methionine + phosphatidylethanolamine (homo sapiens) => 3 S-Adenosyl-L-homocysteine + 3 H+ + Phosphatidylcholine (homo sapiens) | endoplasmic reticulum | - | (PEMT) or (PEMT) or (PEMT) | -
choline phosphatase | H2O + Phosphatidylcholine (homo sapiens) => Choline + H+ + phosphatidic acid (homo sapiens) | endoplasmic reticulum | - | PLD1 | -
phospholipase A2 | H2O + Phosphatidylcholine (homo sapiens) => R total 2 position + H+ + lysophosphatidylcholine (homo sapiens) | extracellular space | - | (PLA2G5) or (PLA2G1B) or (PLA2G12A) or (PLA2G2F) or (PLA2G2D) or (PLA2G2A) or (PLA2G10) or (PLA2G2E) | -
Phosphatidylserine decarboxylase | H+ + phosphatidylserine (homo sapiens) => CO2 + phosphatidylethanolamine (homo sapiens) | mitochondrion | - | PISD | -
phosphatidylethanolamine N-methyltransferase | 3 S-Adenosyl-L-methionine + phosphatidylethanolamine (homo sapiens) => 3 S-Adenosyl-L-homocysteine + 3 H+ + Phosphatidylcholine (homo sapiens) | mitochondrion | - | (PEMT) or (PEMT) or (PEMT) | -
choline phosphatase | H2O + Phosphatidylcholine (homo sapiens) => Choline + H+ + phosphatidic acid (homo sapiens) | mitochondrion | - | PLD1 | -
phosphatidate cytidylyltransferase | CTP + H+ + phosphatidic acid (homo sapiens) => CDP diacylglycerol (homo sapiens) + Diphosphate | mitochondrion | - | CDS2 | -
choline phosphotransferase | CDPcholine + diacylglycerol (homo sapiens) => CMP + H+ + Phosphatidylcholine (homo sapiens) | cytosol | - | (CEPT1) or (CHPT1) | -
choline phosphatase | H2O + Phosphatidylcholine (homo sapiens) => Choline + H+ + phosphatidic acid (homo sapiens) | cytosol | - | PLD2 | -
Choline O-acetyltransferase | Acetyl-CoA + Choline <=> Acetylcholine + CoA | cytosol | 2.3.1.6 | (CHAT) or (CHAT) or (CHAT) or (CHAT) | -
Choline kinase | ATP + Choline => ADP + Choline phosphate + H+ | cytosol | 2.7.1.32 | (CHKB) or (CHKA) or (CHKB) or (CHKA) | -
choline phosphate phosphatase | Choline phosphate + H2O => Choline + Phosphate | cytosol | 3.1.3.75 | PHOSPHO1 | -
Phosphatidylserine synthase homo sapiens | Phosphatidylcholine (homo sapiens) + L-Serine <=> Choline + phosphatidylserine (homo sapiens) | cytosol | - | PTDSS1 | -
Phosphatidylserine synthase homo sapiens | phosphatidylethanolamine (homo sapiens) + L-Serine <=> Ethanolamine + phosphatidylserine (homo sapiens) | cytosol | - | PTDSS2 | -
Ethanolamine kinase | ATP + Ethanolamine => ADP + Ethanolamine phosphate + H+ | cytosol | 2.7.1.82 | (CHKA) or (ETNK1) or (CHKA) or (ETNK2) | -
ethanolamine phosphate phosphatase | Ethanolamine phosphate + H2O => Ethanolamine + Phosphate | cytosol | 3.1.3.75 | PHOSPHO1 | -
phosphoethanolamine cytidyltransferase | CTP + Ethanolamine phosphate + H+ => CDPethanolamine + Diphosphate | cytosol | 2.7.7.14 | PCYT2 | -
ethanolamine phosphotransferase | CDPethanolamine + diacylglycerol (homo sapiens) => CMP + H+ + phosphatidylethanolamine (homo sapiens) | cytosol | 2.7.8.1 | CEPT1 | -
choline phosphate cytididyltransferase | Choline phosphate + CTP + H+ => CDPcholine + Diphosphate | cytosol | 2.7.7.15 | (PCYT1A) or (PCYT1B) | -
phospholipase A2 | H2O + Phosphatidylcholine (homo sapiens) => R total 2 position + H+ + lysophosphatidylcholine (homo sapiens) | cytosol | - | (PLA2G6) or (PLA2G2A) or (PLA2G6) | -
lysophospholipase | H2O + lysophosphatidylcholine (homo sapiens) => R total + sn-Glycero-3-phosphocholine + H+ | cytosol | - | (PLA2G4A) or (CLC) or (LGALS13) | -
Glycerophosphodiester phosphodiesterase (Glycerophosphocholine) | sn-Glycero-3-phosphocholine + H2O => Choline + Glycerol 3-phosphate + H+ | cytosol | 3.1.4.2, 3.1.4.46 | - | -
Platelet-activating factor acetylhydrolase | H2O + 1-alkyl 2-acteylglycerol 3-phosphocholine (homo sapiens) => Acetate + 1-alkyl 2-lysoglycerol 3-phosphocholine + H+ | cytosol | - | (PAFAH2) or (PAFAH1B2 and PAFAH1B3) or (PAFAH1B2 and PAFAH1B3 and PAFAH1B1) | -
alkyl glycerol phosphocholine acetyl transferase | Acetyl-CoA + 1-alkyl 2-lysoglycerol 3-phosphocholine => CoA + 1-alkyl 2-acteylglycerol 3-phosphocholine (homo sapiens) | cytosol | - | - | -

Genes: ACHE, CDIPT, CDS1, CDS2, CEPT1, CHPT1, CHAT, PHOSPHO1, PCYT1A, PCYT1B, CHKB, CHKA, DGKI, DGKB, DGKZ, DGKH, DGKG, DGKD, DGKA, DGKE, DGKQ, ETNK1, ETNK2, GPD1, GK, GK2, GK3, PLA2G4A, CLC, LGALS13, PAFAH2, PAFAH1B2, PAFAH1B3, PAFAH1B1, PLA2G7, PLD2, PLD1, PCYT2, PEMT, PIKFYVE, PIP4K2B, PIP4K2C, PIP5K1A, PIP5K1C, PIP5K1B, PIP4K2A, PI4KB, PI4K2A, PI4KA, PLA2G6, PLA2G2A, PLA2G5, PLA2G1B, PLA2G12A, PLA2G2F, PLA2G2D, PLA2G10, PLA2G2E, PISD, PTDSS1, PTDSS2